AGORA2 Enterococcus faecium UAA715: genome-scale metabolic model of Enterococcus faecium UAA715 (version 2.01)
AGORA2 reconstructs the metabolism of human-associated microbes: drafts from KBase/ModelSEED refined with the DEMETER pipeline (Heinken et al. 2023, PMID 36658342).

The model has 1061 reactions, 942 metabolites and 754 genes. Metabolites by compartment: cytosol 792, extracellular space 150.

Subsystems (reactions, genes):
- Exchange/demand reaction: 163, 115
- Transport, extracellular: 157, 180
- Glycerophospholipid metabolism: 112, 20
- Fatty acid synthesis: 90, 5
- Cell wall biosynthesis: 57, 27
- Nucleotide interconversion: 56, 34
- Glycolysis/gluconeogenesis: 29, 44
- Pentose phosphate pathway: 25, 24
- Pyrimidine synthesis: 22, 16
- Ubiquinone and other terpenoid-quinone biosynthesis: 19, 2
- Pyruvate metabolism: 18, 20
- Peptide metabolism: 18, 3
- Methionine and cysteine metabolism: 15, 20
- Arginine and proline metabolism: 13, 15
- Aminosugar metabolism: 12, 13
- Terpenoid backbone biosynthesis: 12, 4
- Fructose and mannose metabolism: 12, 12
- Pentose and glucuronate interconversions: 11, 11
- Purine synthesis: 11, 12
- Phenylalanine metabolism: 11, 13
- Folate metabolism: 11, 12
- Galactose metabolism: 10, 14
- NAD metabolism: 10, 8
- CoA synthesis: 9, 10
- Starch and sucrose metabolism: 9, 14
- Glycine, serine, alanine, and threonine metabolism: 8, 8
- Lysine metabolism: 7, 6
- Purine catabolism: 7, 6
- Valine, leucine, and isoleucine metabolism: 7, 4
- Plant polysaccharide degradation: 7, 3
- Pyrimidine catabolism: 7, 6
- Vitamin B12 metabolism: 6, 0
- Alanine and aspartate metabolism: 6, 8
- Tyrosine metabolism: 5, 8
- Glutamate metabolism: 5, 5
- Squalene and cholesterol synthesis: 5, 5
- Citric acid cycle: 5, 5
- Thiamine metabolism: 5, 6
- Nucleotide salvage pathway: 4, 4
- Glutathione metabolism: 4, 5
- Drug metabolism: 4, 3
- Cholesterol metabolism: 4, 4
- Vitamin B6 metabolism: 4, 5
- Vitamin B2 metabolism: 4, 6
- Bile acid metabolism: 4, 3
- Reactions with no subsystem: 3, 5
- Glyoxylate and dicarboxylate metabolism: 3, 2
- Inositol phosphate metabolism: 3, 1
- Propanoate metabolism: 3, 3
- Benzoate degradation: 2, 2
- Butanoate metabolism: 2, 1
- Fatty acid oxidation: 2, 4
- Nucleotide sugar metabolism: 2, 3
- Urea cycle: 2, 1
- Others: 2, 5
- ROS detoxification: 2, 2
- Phosphonate and phosphinate metabolism: 1, 1
- Ascorbate and aldarate metabolism: 1, 1
- Biotin metabolism: 1, 3
- Heme synthesis: 1, 1
- Heparan sulfate degradation: 1, 2
- tRNA Charging: 1, 1
- Miscellaneous: 1, 0
- Histidine metabolism: 1, 1
- Selenoamino acid metabolism: 1, 1
- Biosynthesis of siderophore group nonribosomal peptides: 1, 2
- Oxidative phosphorylation: 1, 1
- Lipoate metabolism: 1, 1
- Lipopolysaccharide biosynthesis: 1, 1
- Sulfur metabolism: 1, 2
- Unassigned: 1, 2